Fischerella-sp-NIES-3754 (paromita98/RECONSTRUCTION-OF-GENOME-SCALE-METABOLIC-MODEL): L-tyrosine biosynthesis I
Organism: an organism or community that the file does not name
3 reactions and 1 gene.

- 2-Oxoglutarate + L-Tryptophan <=> L-Glutamate + Indolepyruvate in the cytosol. L-Tryptophan:2-oxoglutarate aminotransferase (EC 2.6.1.1, 2.6.1.57, 2.6.1.27), encoded by NZ_AP017305_1_3475754_3476911.
- 2-Oxoglutarate + 5-Hydroxy-L-tryptophan <=> L-Glutamate + 5-Hydroxyindolepyruvate in the cytosol. 5-Hydroxy-L-tryptophan:2-oxoglutarate aminotransferase (EC 2.6.1.1, 2.6.1.57, 2.6.1.27), encoded by NZ_AP017305_1_3475754_3476911.
- Chorismate => Prephenate in the cytosol. Chorismate pyruvatemutase (EC 5.4.99.5), no gene assigned.